Pathway: Propanoate metabolism - Staphylococcus aureus subsp. aureus NCTC8325
KEGG pathway sao00640
Organism: Staphylococcus aureus subsp. aureus NCTC8325 (Prokaryotes > Bacteria > Bacilli > Staphylococcus)
Genes are placed on KEGG's reference pathway by orthology. The organism may not use every step.
Class: Metabolism > Carbohydrate metabolism

Reactions
* Propanoyl-CoA <=> Propionyladenylate. Propionyladenylate + CoA <=> AMP + Propanoyl-CoA (R00926, EC 6.2.1.1). Catalysed by acetyl-CoA synthetase: SAOUHSC_01846, SAOUHSC_02929.
* Propionyladenylate <=> Propanoate. ATP + Propanoate <=> Diphosphate + Propionyladenylate (R01354, EC 6.2.1.1). Catalysed by acetyl-CoA synthetase: SAOUHSC_01846, SAOUHSC_02929.
* Propanoyl phosphate <=> Propanoyl-CoA. Propanoyl-CoA + Orthophosphate <=> Propanoyl phosphate + CoA (R00921, EC 2.3.1.8). Catalysed by phosphate acetyltransferase: eutD (SAOUHSC_00574).
* 2-Oxobutanoate <=> Propanoyl-CoA. 2-Oxobutanoate + CoA <=> Propanoyl-CoA + Formate (R06987, EC 2.3.1.54). Catalysed by formate C-acetyltransferase: SAOUHSC_00187.
* Thiamin diphosphate + 2-Oxobutanoate => 2-(alpha-Hydroxypropyl)thiamine diphosphate. 2-Oxobutanoate + Thiamin diphosphate <=> 2-(alpha-Hydroxypropyl)thiamine diphosphate + CO2 (R10996, EC 1.2.4.4). Catalysed by 2-oxoisovalerate dehydrogenase E1 component subunit alpha: SAOUHSC_01613; 2-oxoisovalerate dehydrogenase E1 component subunit beta: SAOUHSC_01612.
* 2-(alpha-Hydroxypropyl)thiamine diphosphate + Enzyme N6-(lipoyl)lysine <=> Enzyme N6-(S-propyldihydrolipoyl)lysine + Thiamin diphosphate (R10997, EC 1.2.4.4). Catalysed by 2-oxoisovalerate dehydrogenase E1 component subunit alpha: SAOUHSC_01613; 2-oxoisovalerate dehydrogenase E1 component subunit beta: SAOUHSC_01612.
* Enzyme N6-(S-propyldihydrolipoyl)lysine => Enzyme N6-(dihydrolipoyl)lysine + Propanoyl-CoA. Propanoyl-CoA + Enzyme N6-(dihydrolipoyl)lysine <=> CoA + Enzyme N6-(S-propyldihydrolipoyl)lysine (R10998, EC 2.3.1.168). Catalysed by 2-oxoisovalerate dehydrogenase E2 component (dihydrolipoyl transacylase): SAOUHSC_01611.
* Enzyme N6-(dihydrolipoyl)lysine => Enzyme N6-(lipoyl)lysine. Enzyme N6-(dihydrolipoyl)lysine + NAD+ <=> Enzyme N6-(lipoyl)lysine + NADH + H+ (R07618, EC 1.8.1.4). Catalysed by dihydrolipoyl dehydrogenase: SAOUHSC_01043, SAOUHSC_01614.
* Propanoate <=> Propanoyl-CoA. Acetyl-CoA + Propanoate <=> Acetate + Propanoyl-CoA (R00928, EC 2.8.3.1). Catalysed by propionate CoA-transferase: SAOUHSC_00199.
* Propanoate <=> Propanoyl phosphate. ATP + Propanoate <=> ADP + Propanoyl phosphate (R01353, EC 2.7.2.1). Catalysed by acetate kinase: SAOUHSC_01820.
* Propenoyl-CoA => Propanoyl-CoA. Propanoyl-CoA + NADP+ <=> Propenoyl-CoA + NADPH + H+ (R00919, EC 1.3.1.-). Catalysed by acrylyl-CoA reductase (NADPH): SAOUHSC_02652.
* beta-Alanine <=> 3-Oxopropanoate. beta-Alanine + 2-Oxoglutarate <=> 3-Oxopropanoate + L-Glutamate (R00908, EC 2.6.1.19). Catalysed by 4-aminobutyrate aminotransferase: SAOUHSC_02924.
* Acetyl-CoA => Malonyl-CoA. ATP + Acetyl-CoA + HCO3- <=> ADP + Orthophosphate + Malonyl-CoA (R00742, EC 6.4.1.2). Catalysed by acetyl-CoA carboxylase, biotin carboxylase subunit: SAOUHSC_01623, SAOUHSC_01709; acetyl-CoA carboxylase carboxyl transferase subunit alpha: SAOUHSC_01808; acetyl-CoA carboxylase carboxyl transferase subunit beta: SAOUHSC_01809; acetyl-CoA carboxylase biotin carboxyl carrier protein: SAOUHSC_01710, SAOUHSC_01624.
* Succinate <=> Succinyl-CoA. ATP + Succinate + CoA <=> ADP + Orthophosphate + Succinyl-CoA (R00405, EC 6.2.1.5). Catalysed by succinyl-CoA synthetase alpha subunit: SAOUHSC_01218; succinyl-CoA synthetase beta subunit: sucC (SAOUHSC_01216).
* 2-Hydroxybutanoic acid <=> 2-Oxobutanoate. 2-Hydroxybutanoic acid + NAD+ <=> 2-Oxobutanoate + NADH + H+ (R01000, EC 1.1.1.27). Catalysed by L-lactate dehydrogenase: SAOUHSC_02922, SAOUHSC_00206.
* (S)-Lactate <=> Lactoyl-CoA. Lactoyl-CoA + Propanoate <=> (S)-Lactate + Propanoyl-CoA (R01449, EC 2.8.3.1). Catalysed by propionate CoA-transferase: SAOUHSC_00199.
